# Cardiolipin Biosynthesis CL(a-13:0/i-12:0/i-18:0/a-21:0)[rac] (PW381635)

Organism: Homo sapiens
Category: Metabolic

## Summary
Cardiolipin (CL) is an important component of the inner mitochondrial membrane where it constitutes about 20% of the total lipid composition. It is essential for the optimal function of numerous enzymes that are involved in mitochondrial energy metabolism (Wikipedia). Cardiolipin biosynthesis occurs mainly in the mitochondria, but there also exists an alternative synthesis route for CDP-diacylglycerol that takes place in the endoplasmic reticulum. This second route may supplement this pathway. All membrane-localized enzymes are coloured dark green in the image. First, dihydroxyacetone phosphate (or glycerone phosphate) from glycolysis is used by the cytosolic enzyme glycerol-3-phosphate dehydrogenase [NAD(+)] to synthesize sn-glycerol 3-phosphate. Second, the mitochondrial outer membrane enzyme glycerol-3-phosphate acyltransferase esterifies an acyl-group to the sn-1 position of sn-glycerol 3-phosphate to form 1-acyl-sn-glycerol 3-phosphate (lysophosphatidic acid or LPA). Third, the enzyme 1-acyl-sn-glycerol-3-phosphate acyltransferase converts LPA into phosphatidic acid (PA or 1,2-diacyl-sn-glycerol 3-phosphate) by esterifying an acyl-group to the sn-2 position of the glycerol backbone. PA is then transferred to the inner mitochondrial membrane to continue cardiolipin synthesis. Fourth, magnesium-dependent phosphatidate cytidylyltransferase catalyzes the conversion of PA into CDP-diacylglycerol. Fifth, CDP-diacylglycerol--glycerol-3-phosphate 3-phosphatidyltransferase synthesizes phosphatidylglycerophosphate (PGP). Sixth, phosphatidylglycerophosphatase and protein-tyrosine phosphatase dephosphorylates PGP to form phosphatidylglycerol (PG). Last, cardiolipin synthase catalyzes the synthesis of cardiolipin by transferring a phosphatidyl group from a second CDP-diacylglycerol to PG. It requires a divalent metal cation cofactor.

## Reactions among these elements
1. Dihydroxyacetone phosphate + NADH => Glycerol 3-phosphate + NAD; catalysed by Glycerol-3-phosphate dehydrogenase [NAD(+)], cytoplasmic (GPD1)
2. Anteisotridecanoyl-CoA + Glycerol 3-phosphate => Coenzyme A + LysoPA(a-13:0/0:0); catalysed by Glycerol-3-phosphate acyltransferase (GPAM)
3. LysoPA(a-13:0/0:0) + Isododecanoyl-CoA => PA(a-13:0/i-12:0) + Coenzyme A; catalysed by 1-Acyl-sn-glycerol-3-phosphate acyltransferase epsilon (AGPAT5)
4. Cytidine triphosphate + PA(a-13:0/i-12:0) => Pyrophosphate + CDP-DG(a-13:0/i-12:0); catalysed by Phosphatidate cytidylyltransferase 2 (CDS2)
5. CDP-DG(a-13:0/i-12:0) + Glycerol 3-phosphate => PGP(a-13:0/i-12:0) + Cytidine monophosphate; catalysed by CDP-diacylglycerol--glycerol-3-phosphate 3-phosphatidyltransferase, mitochondrial (PGS1)

## Proteins
Glycerol-3-phosphate dehydrogenase [NAD(+)], cytoplasmic (GPD1, P21695); 1-Acyl-sn-glycerol-3-phosphate acyltransferase epsilon (AGPAT5, Q9NUQ2); Phosphatidate cytidylyltransferase 2 (CDS2, O95674); CDP-diacylglycerol--glycerol-3-phosphate 3-phosphatidyltransferase, mitochondrial (PGS1, Q32NB8); Phosphatidylglycerophosphatase and protein-tyrosine phosphatase 1 (PTPMT1, Q8WUK0); Cardiolipin synthase (CRLS1, Q9UJA2); Glycerol-3-phosphate acyltransferase

## Genes in the diagram
GPAM

## Metabolites
Anteisotridecanoyl-CoA; CDP-DG(a-13:0/i-12:0); CDP-DG(i-18:0/a-21:0); Coenzyme A; Cytidine monophosphate; Cytidine triphosphate; Dihydroxyacetone phosphate; Glycerol 3-phosphate; Hydrogen Ion; Isododecanoyl-CoA; LysoPA(a-13:0/0:0); NAD; NADH; PA(a-13:0/i-12:0); PG(16:0/16:0); PGP(a-13:0/i-12:0); Phosphate; Pyrophosphate; Water

## References
PMID 16678169, PMID 21173190, PMID 22409430, PMID 18238778, PMID 16460752